One subsystem of Geobacter_mEmC_12_nex (diana-sz/community_ecms), a genome-scale metabolic model of an organism or community that the file does not name: 536 reactions (part 3 of 3).

- 2 Ferrocytochrome c C42H53FeN8O6S2 + Hydrogen peroxide + 2 H+ => 2 Ferricytochrome c C42H52FeN8O6S2 + 2 H2O in the cytosol. CYCPO, no gene assigned.
- Iron (Fe3+) [extracellular space] + Ferrocytochrome c C42H53FeN8O6S2 [cytosol] => Fe2+ [extracellular space] + Ferricytochrome c C42H52FeN8O6S2 [cytosol]. Fe (III) Reductase: G sulfurreducens, no gene assigned.
- ATP C10H12N5O13P3 [cytosol] + Fe2+ [extracellular space] + H2O [cytosol] => ADP C10H12N5O10P2 [cytosol] + Fe2+ [cytosol] + H+ [cytosol] + Phosphate [cytosol]. Iron (II) transport via ABC system, no gene assigned.
- 6 Ferrocytochrome c C42H53FeN8O6S2 + 8 H+ + Nitrite => 6 Ferricytochrome c C42H52FeN8O6S2 + 2 H2O + Ammonium in the cytosol. NTRIRfc, no gene assigned.
- (S)-Dihydroorotate + Menaquinone 7 <=> Menaquinol 7 + Orotate in the cytosol. DHORD4, no gene assigned.
- 2 H+ [extracellular space] + Menaquinol 7 [cytosol] + ss [extracellular space] => 2 Hydrogen sulfide [extracellular space] + Menaquinone 7 [cytosol]. PSRED3, no gene assigned.
- Hydrogen sulfide + Sulfur <=> 2 H+ + ss in the extracellular space. PSULF, no gene assigned.
- Glycerol 3-phosphate + Menaquinone 7 => Dihydroxyacetone phosphate + Menaquinol 7 in the cytosol. Glycerol 3 phosphate dehydrogenase  menaquinone 7, no gene assigned.
- 3 H+ [cytosol] + Menaquinone 7 [cytosol] + NADH [cytosol] => 2 H+ [extracellular space] + Menaquinol 7 [cytosol] + NAD+ [cytosol]. NADH5, no gene assigned.
- 3 H+ [cytosol] + Menaquinone 7 [cytosol] + NADPH [cytosol] => 2 H+ [extracellular space] + Menaquinol 7 [cytosol] + NADP+ [cytosol]. NADPH5, no gene assigned.
- Orotidine 5'-phosphate + Diphosphate <=> Orotate + 5-Phospho-alpha-D-ribose 1-diphosphate in the cytosol. Orotate phosphoribosyltransferase (EC 2.4.2.10), no gene assigned.
- ATP C10H12N5O13P3 + 5-Phospho-alpha-D-ribose 1-diphosphate => Diphosphate + 1-(5-Phosphoribosyl)-ATP in the cytosol. ATP phosphoribosyltransferase (EC 2.4.2.17), no gene assigned.
- H2O + 1-(5-Phosphoribosyl)-ATP => H+ + Diphosphate + 1-(5-Phosphoribosyl)-AMP in the cytosol. Phosphoribosyl-ATP pyrophosphatase (EC 3.6.1.31), no gene assigned.
- H2O + H+ + 1-(5-Phosphoribosyl)-AMP => 1-(5-Phosphoribosyl)-5-[(5-phosphoribosylamino)methylideneamino]imidazole-4-carboxamide in the cytosol. Phosphoribosyl-AMP cyclohydrolase (EC 3.5.4.19), no gene assigned.
- 1-(5-Phosphoribosyl)-5-[(5-phosphoribosylamino)methylideneamino]imidazole-4-carboxamide <=> 5-[(5-phospho-1-deoxyribulos-1-ylamino)methylideneamino]-1-(5-phosphoribosyl)imidazole-4-carboxamide in the cytosol. 1-(5-phosphoribosyl)-5-[(5-phosphoribosylamino)methylideneamino)imidazole-4-carboxamide isomerase (EC 5.3.1.16), no gene assigned.
- gln-L + 5-[(5-phospho-1-deoxyribulos-1-ylamino)methylideneamino]-1-(5-phosphoribosyl)imidazole-4-carboxamide => 5-Amino-1-(5-Phospho-D-ribosyl)imidazole-4-carboxamide + D-erythro-1-(Imidazol-4-yl)glycerol 3-phosphate + glu-L + 2 H+ in the cytosol. Imidazole-glycerol-3-phosphate synthase (EC 2.4.2.-, 4.1.3.-, 4.3.2.), no gene assigned.
- D-erythro-1-(Imidazol-4-yl)glycerol 3-phosphate + H+ => H2O + 3-(Imidazol-4-yl)-2-oxopropyl phosphate in the cytosol. Imidazoleglycerol-phosphate dehydratase (EC 4.2.1.19), no gene assigned.
- gln-L + H2O + 5-Phospho-alpha-D-ribose 1-diphosphate => glu-L + Diphosphate + 5-Phospho-beta-D-ribosylamine in the cytosol. Glutamine phosphoribosyldiphosphate amidotransferase (EC 2.4.2.14), no gene assigned.
- Guanine + 5-Phospho-alpha-D-ribose 1-diphosphate => GMP + Diphosphate in the cytosol. Guanine phosphoribosyltransferase (EC 2.4.2.22, 2.4.2.7, 2.4.2.8), no gene assigned.
- Hypoxanthine + 5-Phospho-alpha-D-ribose 1-diphosphate => IMP + Diphosphate in the cytosol. Hypoxanthine phosphoribosyltransferase (Hypoxanthine) (EC 2.4.2.8), no gene assigned.
- asp-L + GTP C10H12N5O14P3 + IMP => N6-(1,2-Dicarboxyethyl)-AMP + GDP C10H12N5O11P2 + 2 H+ + Phosphate in the cytosol. Adenylosuccinate synthase (EC 6.3.4.4), no gene assigned.
- N6-(1,2-Dicarboxyethyl)-AMP => AMP + Fumarate in the cytosol. ADSL1, no gene assigned.
- Fumarate [extracellular space] + Succinate [cytosol] <=> Fumarate [cytosol] + Succinate [extracellular space]. SUCFUMtdc, no gene assigned.
- H2O + IMP + NAD+ => H+ + NADH + Xanthosine 5'-phosphate in the cytosol. IMP dehydrogenase (EC 1.1.1.205), no gene assigned.
- ATP C10H12N5O13P3 + gln-L + H2O + Xanthosine 5'-phosphate => AMP + glu-L + GMP + 2 H+ + Diphosphate in the cytosol. GMP synthase (EC 6.3.5.2), no gene assigned.
- ATP C10H12N5O13P3 + Alpha-D-Ribose 5-phosphate <=> AMP + H+ + 5-Phospho-alpha-D-ribose 1-diphosphate in the cytosol. Phosphoribosylpyrophosphate synthetase (EC 2.7.6.1), no gene assigned.
- 5-Phospho-alpha-D-ribose 1-diphosphate + Uracil => Diphosphate + UMP in the cytosol. Uracil phosphoribosyltransferase (EC 2.4.2.9), no gene assigned.
- 1-Pyrroline-5-carboxylate + 2 H+ + NADPH => NADP+ + pro-L in the cytosol. Pyrroline-5-carboxylate reductase (EC 1.5.1.2), no gene assigned.
- Sodium [extracellular space] + pro-L [extracellular space] <=> Sodium [cytosol] + pro-L [cytosol]. PROt5, no gene assigned.
- L-Glutamate 5-semialdehyde + H2O + NAD+ => glu-L + 2 H+ + NADH in the cytosol. GSADH, no gene assigned.
- asp-L + ATP C10H12N5O13P3 + gln-L + H2O => AMP + asn-L + glu-L + H+ + Diphosphate in the cytosol. Asparagine synthase (glutamine-hydrolysing) (EC 6.3.5.4), no gene assigned.
- 2 ATP C10H12N5O13P3 + gln-L + H2O + Bicarbonate => 2 ADP C10H12N5O10P2 + Carbamoyl phosphate + glu-L + 2 H+ + Phosphate in the cytosol. Carbamoyl-phosphate synthase (glutamine-hydrolysing) (EC 6.3.5.5), no gene assigned.
- asp-L + Carbamoyl phosphate => N-Carbamoyl-L-aspartate + H+ + Phosphate in the cytosol. Aspartate carbamoyltransferase (EC 2.1.3.2), no gene assigned.
- (S)-Dihydroorotate + H2O <=> N-Carbamoyl-L-aspartate + H+ in the cytosol. Dihydroorotase (EC 3.5.2.3), no gene assigned.
- ATP C10H12N5O13P3 + gln-L + TRNA(Gln) => AMP + L-Glutaminyl-tRNA(Gln) + H+ + Diphosphate in the cytosol. Glutaminyl-tRNA synthetase (EC 6.1.1.18), no gene assigned.
- 4-Amino-5-hydroxymethyl-2-methylpyrimidine + GTP C10H12N5O14P3 => 4-Amino-2-methyl-5-phosphomethylpyrimidine + GDP C10H12N5O11P2 + H+ in the cytosol. Hydroxymethylpyrimidine kinase (GTP), no gene assigned.
- 5-amino-1-(5-phospho-D-ribosyl)imidazole + CO2 => 5-amino-1-(5-phospho-D-ribosyl)imidazole-4-carboxylate + H+ in the cytosol. AIRC, no gene assigned.
- 5-amino-1-(5-phospho-D-ribosyl)imidazole-4-carboxylate + asp-L + ATP C10H12N5O13P3 <=> (S)-2-[5-Amino-1-(5-phospho-D-ribosyl)imidazole-4-carboxamido]succinate + ADP C10H12N5O10P2 + H+ + Phosphate in the cytosol. PRASCS, no gene assigned.
- (S)-2-[5-Amino-1-(5-phospho-D-ribosyl)imidazole-4-carboxamido]succinate => 5-Amino-1-(5-Phospho-D-ribosyl)imidazole-4-carboxamide + Fumarate in the cytosol. ADSL2, no gene assigned.
- mal-L + NAD+ => CO2 + NADH + Pyruvate in the cytosol. ME1x, no gene assigned.
- mal-L + NADP+ => CO2 + NADPH + Pyruvate in the cytosol. Malic enzyme (NADP) (EC 1.1.1.40), no gene assigned.
- cysth-L + H2O => hcys-L + Ammonium + Pyruvate in the cytosol. Cystathionine b-lyase (EC 4.4.1.8), no gene assigned.
- H2O + Tetradecanoyl acyl carrier protein => Acyl carrier Protein + H+ + myrt in the cytosol. TDACPHL, no gene assigned.
- ATP C10H12N5O13P3 + CoA + Succinate => ADP C10H12N5O10P2 + Phosphate + Succinyl-CoA in the cytosol. Succinyl-CoA synthetase (ADP-forming) (EC 6.2.1.5), no gene assigned.
- AMP + ATP C10H12N5O13P3 <=> 2 ADP C10H12N5O10P2 in the cytosol. Adenylate kinase (EC 2.7.4.3), no gene assigned.
- N-Acetyl-D-muramoyl-L-alanine + H2O => N-Acetyl-D-muramoate + ala-L in the cytosol. N-acetylmuramoyl-L-alanine amidase (EC 3.5.1.28), no gene assigned.
- ala-L + H2O + NAD+ => H+ + NADH + Ammonium + Pyruvate in the cytosol. L-alanine dehydrogenase (EC 1.4.1.1), no gene assigned.
- ala-L <=> ala-D in the cytosol. Alanine racemase (EC 5.1.1.1), no gene assigned.
- 2 ala-D + ATP C10H12N5O13P3 <=> ADP C10H12N5O10P2 + D-Alanyl-D-alanine + H+ + Phosphate in the cytosol. ALAALA, no gene assigned.
- ala-L + H+ + Pimeloyl-CoA <=> 8-Amino-7-oxononanoate + CO2 + CoA in the cytosol. AOXS, no gene assigned.
- asp-L + H+ => ala-B + CO2 in the cytosol. Aspartate 1-decarboxylase (EC 4.1.1.11, 4.1.1.15), no gene assigned.
- asp-L + ATP C10H12N5O13P3 <=> 4-Phospho-L-aspartate + ADP C10H12N5O10P2 in the cytosol. Aspartate kinase (EC 2.7.2.4), no gene assigned.
- L-Aspartate 4-semialdehyde + NADP+ + Phosphate <=> 4-Phospho-L-aspartate + H+ + NADPH in the cytosol. Aspartate-semialdehyde dehydrogenase (EC 1.2.1.11), no gene assigned.
- asp-L + NAD+ => 2 H+ + Iminoaspartate + NADH in the cytosol. L-aspartate oxidase (EC 1.4.3.16, 1.4.3.2), no gene assigned.
- asp-L => Fumarate + Ammonium in the cytosol. L-aspartase (EC 4.3.1.1), no gene assigned.
- ATP C10H12N5O13P3 + H2O => ADP C10H12N5O10P2 + H+ + Phosphate in the cytosol. ATP maintenance requirement (EC 3.6.1.15, 3.6.1.3, 3.6.1.5), no gene assigned.
- ADP C10H12N5O10P2 [cytosol] + 4 H+ [extracellular space] + Phosphate [cytosol] => ATP C10H12N5O13P3 [cytosol] + H2O [cytosol] + 3 H+ [cytosol]. ATPS4, no gene assigned.
- H2O + Adenosine 3',5'-bisphosphate => AMP + Phosphate in the cytosol. 3',5'-bisphosphate nucleotidase (EC 3.1.3.7, 3.1.3.97), no gene assigned.
- ATP C10H12N5O13P3 + Carbamate => ADP C10H12N5O10P2 + Carbamoyl phosphate in the cytosol. CBMK, no gene assigned.
- CO2 [extracellular space] <=> CO2 [cytosol]. CO2 transporter via diffusion, no gene assigned.
- Creatinine + H2O => Creatine cytosol in the cytosol. CRET, no gene assigned.
- Chloride [extracellular space] <=> Chloride [cytosol]. Major Facilitator(MFS) TCDB:2.A.1.14.6, no gene assigned.
- ATP C10H12N5O13P3 [cytosol] + Copper [extracellular space] + H2O [cytosol] => ADP C10H12N5O10P2 [cytosol] + Copper [cytosol] + H+ [cytosol] + Phosphate [cytosol]. Copper transport via ABC system (EC 3.6.3.4), no gene assigned.
- 12dgr + ATP C10H12N5O13P3 => 12dag3p + ADP C10H12N5O10P2 + H+ in the cytosol. Diacylglycerol kinase, no gene assigned.
- 12dag3p + CoA => 1-Acyl-sn-glycerol 3-phosphate + Acyl-CoA in the cytosol. 1-acylglycerol-3-phosphate O-acyltransferase, no gene assigned.
- (R)-2,3-Dihydroxy-3-methylbutanoate => 3-Methyl-2-oxobutanoate + H2O in the cytosol. Dihydroxy-acid dehydratase (2,3-dihydroxy-3-methylbutanoate) (EC 4.2.1.9), no gene assigned.
- H2O + polypi => 2 H+ + Phosphate in the cytosol. EPPP, no gene assigned.
- glc-D + NAD+ => D Glucono 1 5 lactone + H+ + NADH in the cytosol. Glucose 1 dehydrogenase  NAD (EC 1.1.1.118, 1.1.1.121), no gene assigned.
- glc-D + NADP+ => D Glucono 1 5 lactone + H+ + NADPH in the cytosol. G1Dy, no gene assigned.
- GDP D mannose C16H23N5O16P2 => gdpddm + H2O in the cytosol. GDPMD, no gene assigned.
- gdpddm <=> GDP-4-oxo-L-fucose in the cytosol. GDP-4-dehydro-6-deoxy-D-mannose epimerase (EC 5), no gene assigned.
- GDP-4-oxo-L-fucose + H+ + NADPH => GDP-L-fucose + NADP+ in the cytosol. GDP-4-oxo-L-fucose reductase (EC 1.1.1.271), no gene assigned.
- ATP C10H12N5O13P3 [cytosol] + gln-L [extracellular space] + H2O [cytosol] => ADP C10H12N5O10P2 [cytosol] + gln-L [cytosol] + H+ [cytosol] + Phosphate [cytosol]. L-glutamine transport via ABC system (EC 3.6.3.21), no gene assigned.
- H+ + Hydroxypyruvate + NADH <=> (R)-Glycerate + NAD+ in the cytosol. GLYD, no gene assigned.
- ATP C10H12N5O13P3 + Glycerol => ADP C10H12N5O10P2 + Glycerol 3-phosphate + H+ in the cytosol. Glycerol kinase (EC 2.7.1.30), no gene assigned.
- Glycerol 3-phosphate + NAD+ => Dihydroxyacetone phosphate + H+ + NADH in the cytosol. Glycerol-3-phosphate dehydrogenase (NAD) (EC 1.1.1.8, 1.1.1.94), no gene assigned.
- Glycerol 3-phosphate + NADP+ => Dihydroxyacetone phosphate + H+ + NADPH in the cytosol. Glycerol-3-phosphate dehydrogenase (NADP) (EC 1.1.1.94), no gene assigned.
- 2 Reduced glutathione + Hydrogen peroxide => Oxidized glutathione + 2 H2O in the cytosol. GSHPO, no gene assigned.
- GTP C10H12N5O14P3 + 3 H2O => 2 5 Diamino 6 hydroxy 4 5 phosphoribosylamino pyrimidine + Formate + 2 H+ + Diphosphate in the cytosol. GTP cyclohydrolase II, no gene assigned.
- 2 5 Diamino 6 hydroxy 4 5 phosphoribosylamino pyrimidine + H2O => 5-Amino-6-(5'-phosphoribosylamino)uracil + Ammonia in the cytosol. Diaminohydroxyphosphoribosylaminopyrimidine deaminase, no gene assigned.
- 5-Amino-6-(5'-phosphoribosylamino)uracil + H+ + NADPH => 5-Amino-6-(5'-phosphoribitylamino)uracil + NADP+ in the cytosol. 5-amino-6-(5-phosphoribosylamino)uracil reductase (EC 1.1.1.193), no gene assigned.
- 5-Amino-6-(5'-phosphoribitylamino)uracil + H2O => 4-(1-D-Ribitylamino)-5-aminouracil + Phosphate in the cytosol. Pyrimidine phosphatase (EC 3.1.3.-, 3.1.3.104), no gene assigned.
- 4-(1-D-Ribitylamino)-5-aminouracil + 3,4-dihydroxy-2-butanone 4-phosphate => 6,7-Dimethyl-8-(1-D-ribityl)lumazine + 2 H2O + Phosphate in the cytosol. Riboflavin synthase (EC 2.5.1.78, 2.5.1.9), no gene assigned.
- 2 6,7-Dimethyl-8-(1-D-ribityl)lumazine => 4-(1-D-Ribitylamino)-5-aminouracil + Riboflavin C17H20N4O6 in the cytosol. Riboflavin synthase (EC 2.5.1.9), no gene assigned.
- Riboflavin C17H20N4O6 => 5,6-Dimethylbenzimidazole + unknown1 in the cytosol. NNDMBRT2, no gene assigned.
- ATP C10H12N5O13P3 + Riboflavin C17H20N4O6 => ADP C10H12N5O10P2 + FMN + H+ in the cytosol. Riboflavin kinase (EC 2.7.1.26), no gene assigned.
- ATP C10H12N5O13P3 + FMN + H+ => FAD + Diphosphate in the cytosol. FMN adenylyltransferase (EC 2.7.7.2), no gene assigned.
- ATP C10H12N5O13P3 + GTP C10H12N5O14P3 => AMP + Guanosine 3'-diphosphate 5'-triphosphate + H+ in the cytosol. GTP diphosphokinase (EC 2.7.6.5), no gene assigned.
- H2O [extracellular space] <=> H2O [cytosol]. H2Ot5, no gene assigned.
- CO2 + H2O <=> H+ + Bicarbonate in the cytosol. HCO3 equilibration reaction (EC 4.2.1.1), no gene assigned.
- ATP C10H12N5O13P3 + glc-D => ADP C10H12N5O10P2 + D-Glucose 6-phosphate + H+ in the cytosol. Hexokinase (D-glucose:ATP) (EC 2.7.1.1, 2.7.1.2), no gene assigned.
- D-Glucose 1-phosphate <=> D-Glucose 6-phosphate in the cytosol. Phosphoglucomutase (EC 5.4.2.2, 5.4.2.5, 5.4.2.8), no gene assigned.
- Mercury charged 2 + NADPH <=> H+ + Mercury (uncharged) + NADP+ in the cytosol. Mercury(II) reductase, no gene assigned.
- 3-Hydroxy-2-methylpropanoate + NAD+ => 2-Methyl-3-oxopropanoate + H+ + NADH in the cytosol. 3 hydroxyisobutyrate dehydrogenase, no gene assigned.
- Lhpro + FAD => L 1 Pyrroline 3 hydroxy 5 carboxylate + FADH2 + H+ in the cytosol. HPOD, no gene assigned.
- L 1 Pyrroline 3 hydroxy 5 carboxylate + 2 H2O + NAD+ => 4-Hydroxy-L-glutamate + H+ + NADH in the cytosol. 3-hydroxy-1-pyrroline-5-carboxylate dehydrogenase (EC 1.5.1.12), no gene assigned.
- 2 Amino 4 hydroxy 6 hydroxymethyl 7 8 dihydropteridine + ATP C10H12N5O13P3 => 2 Amino 4 hydroxy 6 hydroxymethyl 7 8 dihydropteridine diphosphate + AMP + H+ in the cytosol. 2-amino-4-hydroxy-6-hydroxymethyldihydropteridine diphosphokinase, no gene assigned.
- hom-L + NADP+ <=> L-Aspartate 4-semialdehyde + H+ + NADPH in the cytosol. Homoserine dehydrogenase (NADPH) (EC 1.1.1.3), no gene assigned.
- ATP C10H12N5O13P3 + hom-L => ADP C10H12N5O10P2 + H+ + O-Phospho-L-homoserine in the cytosol. Homoserine kinase (EC 2.7.1.39), no gene assigned.
- H2O + O-Phospho-L-homoserine => Phosphate + thr-L in the cytosol. Threonine synthase (EC 4.2.3.1), no gene assigned.
- thr-L => 2-Oxobutanoate + Ammonium in the cytosol. L-threonine deaminase (EC 4.3.1.19), no gene assigned.
- ATP C10H12N5O13P3 [cytosol] + H2O [cytosol] + ile-L [extracellular space] => ADP C10H12N5O10P2 [cytosol] + H+ [cytosol] + ile-L [cytosol] + Phosphate [cytosol]. L-isoleucine transport via ABC system, no gene assigned.
- H+ [extracellular space] + ile-L [extracellular space] <=> H+ [cytosol] + ile-L [cytosol]. L isoleucine transport in via proton antiport  vacuolar, no gene assigned.
- 3-Carboxy-2-hydroxy-4-methylpentanoate + NAD+ => 3-Carboxy-4-methyl-2-oxopentanoate + H+ + NADH in the cytosol. 3-isopropylmalate dehydrogenase (EC 1.1.1.85), no gene assigned.
- 3-Carboxy-4-methyl-2-oxopentanoate + H+ => 4-Methyl-2-oxopentanoate + CO2 in the cytosol. 2-Oxo-4-methyl-3-carboxypentanoate decarboxylation (EC 1.1.1.85), no gene assigned.
- 3-Carboxy-2-hydroxy-4-methylpentanoate <=> 2-Isopropylmaleate + H2O in the cytosol. 3-isopropylmalate dehydratase (EC 4.2.1.33), no gene assigned.
- H+ [extracellular space] + lac-L [extracellular space] => H+ [cytosol] + lac-L [cytosol]. L-LACt4, no gene assigned.
- H2O + leu-D + NAD+ => 4-Methyl-2-oxopentanoate + H+ + NADH + Ammonium in the cytosol. LEUD, no gene assigned.
- ATP C10H12N5O13P3 [cytosol] + H2O [cytosol] + leu-L [extracellular space] => ADP C10H12N5O10P2 [cytosol] + H+ [cytosol] + leu-L [cytosol] + Phosphate [cytosol]. L-leucine transport via ABC system, no gene assigned.
- H+ [extracellular space] + leu-L [extracellular space] <=> H+ [cytosol] + leu-L [cytosol]. L leucine transport in via proton antiport  vacuolar, no gene assigned.
- Reduced glutathione + Methylglyoxal => (R)-S-Lactoylglutathione in the cytosol. Lactoylglutathione lyase (EC 4.4.1.5), no gene assigned.
- 2,3-Bis(3-hydroxytetradecanoyl)-beta-D-glucosaminyl 1-phosphate + UDP-2,3-bis(3-hydroxytetradecanoyl)glucosamine => H+ + Lipid A Disaccharide + UDP C9H11N2O12P2 in the cytosol. Lipid A disaccaride synthase (EC 2.4.1.182), no gene assigned.
- GTP C10H12N5O14P3 + H+ + D-Mannose 1-phosphate => GDP D mannose C16H23N5O16P2 + Diphosphate in the cytosol. Mannose-1-phosphate guanylyltransferase, no gene assigned.
- Magnesium [cytosol] <=> Magnesium [extracellular space]. Magnesium transport in/out via permease (no H+), no gene assigned.
- H+ + (S)-Methylmalonyl-CoA => CO2 + Propanoyl-CoA in the cytosol. Methylmalonyl-CoA decarboxylase (EC 4.1.1.41, 4.1.1.9), no gene assigned.
- (R)-Methylmalonyl-CoA => Succinyl-CoA in the cytosol. Methylmalonyl-CoA mutase, no gene assigned.
- ATP C10H12N5O13P3 [cytosol] + H2O [cytosol] + Manganese [extracellular space] => ADP C10H12N5O10P2 [cytosol] + H+ [cytosol] + Manganese [cytosol] + Phosphate [cytosol]. Manganese transport via ABC system (EC 3.6.3.35), no gene assigned.
- ATP C10H12N5O13P3 [cytosol] + H2O [cytosol] + Molybdate [extracellular space] => ADP C10H12N5O10P2 [cytosol] + H+ [cytosol] + Molybdate [cytosol] + Phosphate [cytosol]. Molybdate transport via ABC system (EC 3.6.3.29), no gene assigned.
- Nitrogen [cytosol] <=> Nitrogen [extracellular space]. N2t, no gene assigned.
- ATP C10H12N5O13P3 + NAD+ => ADP C10H12N5O10P2 + H+ + NADP+ in the cytosol. NAD kinase (EC 2.7.1.23), no gene assigned.
- H+ [extracellular space] + Sodium [cytosol] => H+ [cytosol] + Sodium [extracellular space]. NAt7, no gene assigned.
- ATP C10H12N5O13P3 + GDP C10H12N5O11P2 <=> ADP C10H12N5O10P2 + GTP C10H12N5O14P3 in the cytosol. Nucleoside-diphosphate kinase (ATP:GDP) (EC 2.7.4.6), no gene assigned.
- Ammonium <=> H+ + Ammonia in the cytosol. NH4DIS, no gene assigned.
- H2O + Nicotinamide => Nicotinate + Ammonium in the cytosol. Nicotinamidase (EC 3.5.1.19), no gene assigned.
- 4 H+ + 3 NADPH + Nitrite => H2O + 3 NADP+ + Ammonium hydroxide in the cytosol. Nitrite reductase (NADPH) (EC 1.7.1.4), no gene assigned.
- H+ + Ammonium hydroxide <=> H2O + Ammonium in the cytosol. NH4OHD, no gene assigned.
- H+ + Orotidine 5'-phosphate => CO2 + UMP in the cytosol. Orotidine-5'-phosphate decarboxylase (EC 4.1.1.23), no gene assigned.
- ATP C10H12N5O13P3 + glu-D => ADP C10H12N5O10P2 + H+ + Phosphate + Poly-gamma-D-glutamate in the cytosol. Poly glutamate synthesis Reaction, no gene assigned.
- 2-Phosphoglycolate + H2O => Glycolate + Phosphate in the cytosol. Phosphoglycolate phosphatase (EC 3.1.3.18), no gene assigned.
- ATP C10H12N5O13P3 [cytosol] + H2O [cytosol] + Phosphate [extracellular space] => ADP C10H12N5O10P2 [cytosol] + H+ [cytosol] + 2 Phosphate [cytosol]. Phosphate transport via ABC system (EC 3.6.3.27), no gene assigned.
- H+ [extracellular space] + Phosphate [extracellular space] <=> H+ [cytosol] + Phosphate [cytosol]. PIt6, no gene assigned.
- 3 Sodium [extracellular space] + Phosphate [extracellular space] <=> 3 Sodium [cytosol] + Phosphate [cytosol]. Phosphate transport in/out via three Na+ symporter, no gene assigned.
- D-Mannose 1-phosphate <=> D-Mannose 6-phosphate in the cytosol. Phosphomannomutase (EC 5.4.2.8), no gene assigned.
- H2O + Pantetheine => Cysteamine + (R)-Pantothenate in the cytosol. Hydrolase Class   RXN R02973 (EC 3.5.1.92), no gene assigned.
- H2O + Diphosphate => H+ + 2 Phosphate in the cytosol. Inorganic diphosphatase (EC 3.6.1.1), no gene assigned.
- H2O [cytosol] + Diphosphate [cytosol] => H+ [extracellular space] + 2 Phosphate [cytosol]. Pyrophosphate energized proton pump (EC 3.6.1.1), no gene assigned.
- ATP C10H12N5O13P3 + Diphosphate => ADP C10H12N5O10P2 + Inorganic triphosphate in the cytosol. PPIK, no gene assigned.
- 2-Amino-4-hydroxy-6-(erythro-1,2,3-trihydroxypropyl)dihydropteridine triphosphate => 6-Pyruvoyl-5,6,7,8-tetrahydropterin + Inorganic triphosphate in the cytosol. 6-pyruvoyltetrahydropterin synthase (EC 4.2.3.12), no gene assigned.
- H2O + Maleamate => Maleate + Ammonium in the cytosol. Pyrazinamidase (EC 3.5.1.107), no gene assigned.
- ATP C10H12N5O13P3 + rib-D => ADP C10H12N5O10P2 + H+ + Alpha-D-Ribose 5-phosphate in the cytosol. Ribokinase (EC 2.7.1.15), no gene assigned.
- Alpha-D-Ribose 5-phosphate <=> ru5p-D in the cytosol. Ribose-5-phosphate isomerase (EC 5.3.1.6), no gene assigned.
- ru5p-D => 3,4-dihydroxy-2-butanone 4-phosphate + Formate + H+ in the cytosol. 3,4-Dihydroxy-2-butanone-4-phosphate synthase (EC 4.1.99.12), no gene assigned.
- ru5p-D <=> xu5p-D in the cytosol. Ribulose 5-phosphate 3-epimerase (EC 5.1.3.1), no gene assigned.
- NADP+ + D-Sorbitol 6-phosphate => H+ + NADPH + Sorbose 1-phosphate in the cytosol. L-sorbosone dehydrogenase, no gene assigned.
- H2O + N-Succinyl-LL-2,6-diaminoheptanedioate => 26dap-LL + Succinate in the cytosol. Succinyl-diaminopimelate desuccinylase (EC 3.5.1.18), no gene assigned.
- 26dap-LL <=> Meso-2,6-Diaminoheptanedioate in the cytosol. Diaminopimelate epimerase (EC 5.1.1.7), no gene assigned.
- Meso-2,6-Diaminoheptanedioate + H+ => CO2 + lys-L in the cytosol. Diaminopimelate decarboxylase (EC 4.1.1.20), no gene assigned.
- H+ [extracellular space] + lys-L [cytosol] => H+ [cytosol] + lys-L [extracellular space]. LYSt3, no gene assigned.
- H+ [extracellular space] + Sulfate [extracellular space] => H+ [cytosol] + Sulfate [cytosol]. Sulfate transport in via proton symport, no gene assigned.
- ATP C10H12N5O13P3 + GTP C10H12N5O14P3 + H2O + Sulfate => Adenosine 5'-phosphosulfate + GDP C10H12N5O11P2 + Phosphate + Diphosphate in the cytosol. Sulfate adenyltransferase (EC 2.7.7.4), no gene assigned.
- Adenosine 5'-phosphosulfate + ATP C10H12N5O13P3 => ADP C10H12N5O10P2 + H+ + 3'-Phosphoadenylyl sulfate in the cytosol. Adenylyl-sulfate kinase (EC 2.7.1.25), no gene assigned.
- 2 H+ + 2 o2- => Hydrogen peroxide + O2 in the cytosol. SOD, no gene assigned.
- S-Adenosylmethioninamine + Putrescine => 5-Methylthioadenosine + H+ + Spermidine in the cytosol. Spermidine synthase (EC 2.5.1.16), no gene assigned.
- 5-Methylthioadenosine + H2O => 5-Methylthio-D-ribose + Adenine in the cytosol. Methylthioadenosine nucleosidase (EC 3.2.2.16, 3.2.2.9), no gene assigned.
- 5-Methylthioadenosine + Phosphate => 5-Methylthio-5-deoxy-D-ribose 1-phosphate + Adenine in the cytosol. 5  methylthioadenosine phosphorylase (EC 2.4.2.28), no gene assigned.
- ATP C10H12N5O13P3 [cytosol] + H2O [cytosol] + Sulfate [extracellular space] => ADP C10H12N5O10P2 [cytosol] + H+ [cytosol] + Phosphate [cytosol] + Sulfate [cytosol]. Sulfate transport via ABC system (EC 3.6.3.25), no gene assigned.
- ATP C10H12N5O13P3 + H2O + 2,3,2'3'-Tetrakis(beta-hydroxymyristoyl)-D-glucosaminyl-1,6-beta-D-glucosamine 1,4'-bisphosphate => ADP C10H12N5O10P2 + H+ + lipid4 + Phosphate in the cytosol. TADSK, no gene assigned.
- DTDP 6 deoxy L mannose + NADP+ <=> dtdpddm + H+ + NADPH in the cytosol. DTDP-4-dehydrorhamnose reductase (EC 1.1.1.133), no gene assigned.
- NAD+ + O-Phospho-4-hydroxy-L-threonine => amopbut-L + H+ + NADH in the cytosol. THPDH, no gene assigned.
- thr-LA => Acetaldehyde + Glycine in the cytosol. THRLAD, no gene assigned.
- ATP C10H12N5O13P3 + Thymidine => ADP C10H12N5O10P2 + DTMP + H+ in the cytosol. Thymidine kinase (ATP:thymidine) (EC 2.7.1.145, 2.7.1.21), no gene assigned.
- H2O + Alpha,alpha'-Trehalose 6-phosphate => Phosphate + Trehalose in the cytosol. Trehalose-phosphatase (EC 3.1.3.12), no gene assigned.
- ATP C10H12N5O13P3 + Undecaprenol => ADP C10H12N5O10P2 + H+ + Undecaprenyl phosphate in the cytosol. UDCPK, no gene assigned.
- H+ [extracellular space] + Uracil [extracellular space] <=> H+ [cytosol] + Uracil [cytosol]. URAt6, no gene assigned.
- ATP C10H12N5O13P3 [cytosol] + H2O [cytosol] + val-L [extracellular space] => ADP C10H12N5O10P2 [cytosol] + H+ [cytosol] + Phosphate [cytosol] + val-L [cytosol]. L-valine transport via ABC system, no gene assigned.
- H+ [extracellular space] + val-L [extracellular space] <=> H+ [cytosol] + val-L [cytosol]. VALt6, no gene assigned.
- ATP C10H12N5O13P3 [cytosol] + Calcium [extracellular space] + H2O [cytosol] => ADP C10H12N5O10P2 [cytosol] + Calcium [cytosol] + H+ [cytosol] + Phosphate [cytosol]. Calcium transport via ABC system (EC 3.6.3, 3.6.3.8), no gene assigned.
- ATP C10H12N5O13P3 [cytosol] + Calcium [cytosol] + H2O [cytosol] => ADP C10H12N5O10P2 [cytosol] + Calcium [extracellular space] + H+ [cytosol] + Phosphate [cytosol]. Calcium efflux  via ABC system (EC 3.6.3, 3.6.3.8), no gene assigned.
- ATP C10H12N5O13P3 [cytosol] + Cadmium [cytosol] + H2O [cytosol] => ADP C10H12N5O10P2 [cytosol] + Cadmium [extracellular space] + H+ [cytosol] + Phosphate [cytosol]. Cadmium transport out via ABC system (EC 3.6.3.3, 3.6.3.46), no gene assigned.
- ATP C10H12N5O13P3 [cytosol] + Cadmium [extracellular space] + H2O [cytosol] => ADP C10H12N5O10P2 [cytosol] + Cadmium [cytosol] + H+ [cytosol] + Phosphate [cytosol]. CD2abc2 (EC 3.6.3.46), no gene assigned.
- Co2+ [cytosol] <=> Co2+ [extracellular space]. Cobalt (Co+2) transport via diffusion (extracellular to cytoplasm), no gene assigned.
- ATP C10H12N5O13P3 [cytosol] + Co2+ [extracellular space] + H2O [cytosol] => ADP C10H12N5O10P2 [cytosol] + Co2+ [cytosol] + H+ [cytosol] + Phosphate [cytosol]. Coabc, no gene assigned.
- ATP C10H12N5O13P3 + Glycogen C6H10O5 + H2O => ADP C10H12N5O10P2 + D-Glucose 1-phosphate + H+ in the cytosol. GCOP, no gene assigned.
- ATP C10H12N5O13P3 + D-Glucose 1-phosphate + H+ => ADPglucose + Diphosphate in the cytosol. Glucose-1-phosphate adenylyltransferase (EC 2.7.7.27), no gene assigned.
- ADPglucose => ADP C10H12N5O10P2 + Glycogen C6H10O5 + H+ in the cytosol. Glycogen synthase (ADPGlc) (EC 2.4.1.21), no gene assigned.
- H+ [extracellular space] + Potassium [extracellular space] => H+ [cytosol] + Potassium [cytosol]. Kt6, no gene assigned.
- Potassium [cytosol] + Ammonium [extracellular space] => Potassium [extracellular space] + Ammonium [cytosol]. NH4t3, no gene assigned.
- ATP C10H12N5O13P3 [cytosol] + H2O [cytosol] + Potassium [extracellular space] => ADP C10H12N5O10P2 [cytosol] + H+ [extracellular space] + Potassium [cytosol] + Phosphate [cytosol]. Ktabc, no gene assigned.
- ATP C10H12N5O13P3 [cytosol] + H2O [cytosol] + Nickel [extracellular space] => ADP C10H12N5O10P2 [cytosol] + H+ [cytosol] + Nickel [cytosol] + Phosphate [cytosol]. Nickel transport via ABC system (EC 3.6.3.24), no gene assigned.
- Nickel [cytosol] <=> Nickel [extracellular space]. Nickel transport in/out via permease(noH+), no gene assigned.
- ATP C10H12N5O13P3 [cytosol] + H2O [cytosol] + Zinc [cytosol] => ADP C10H12N5O10P2 [cytosol] + H+ [cytosol] + Phosphate [cytosol] + Zinc [extracellular space]. ZN2abc1, no gene assigned.
- ATP C10H12N5O13P3 [cytosol] + H2O [cytosol] + Zinc [extracellular space] => ADP C10H12N5O10P2 [cytosol] + H+ [cytosol] + Phosphate [cytosol] + Zinc [cytosol]. ZN2abc2, no gene assigned.
Boundary reactions, extracellular space, both ways: H+; H2O; Hydrogen.
Boundary reactions, extracellular space, leaves the system: Fe2+; CO2; Hydrogen sulfide.
Boundary reactions, extracellular space, enters the system: Sulfate; Phosphate; Ammonium; Magnesium; Potassium; Iron (Fe3+); mal-L; Calcium.

Subsystem: [array([], dtype='<U1')]